AGORA2 Streptococcus pneumoniae GA17328: Pyrimidine synthesis
Organism: Streptococcus pneumoniae GA17328
22 reactions and 15 genes.

- 2 ATP + L-glutamine + H2O + Bicarbonate => 2 ADP + Carbamoyl phosphate + L-glutamate + 2 H+ + phosphate in the cytosol. Carbamoyl-Phosphate Synthase (Glutamine-Hydrolysing) (EC 6.3.5.5), encoded by 760790.3.1326_1.peg or 760790.3.1327_4.peg.
- L-aspartate + Carbamoyl phosphate => N-Carbamoyl-L-aspartate + H+ + phosphate in the cytosol. aspartate carbamoyltransferase (EC 2.1.3.2), encoded by 760790.3.1328_5.peg.
- (S)-dihydroorotate + H2O <=> N-Carbamoyl-L-aspartate + H+ in the cytosol. Dihydroorotase (EC 3.5.2.3), encoded by 760790.3.1215_6.peg.
- ATP + L-glutamine + H2O + UTP => ADP + CTP + L-glutamate + 2 H+ + phosphate in the cytosol. CTP Synthase (Glutamine) (EC 6.3.4.2), encoded by 760790.3.553_19.peg.
- (S)-dihydroorotate + Fumarate => Orotate + Succinate in the cytosol. Fumarate dependent DHORD (EC 1.3.98.1), encoded by 760790.3.799_9.peg.
- Orotate + 5-Phospho-alpha-D-ribose 1-diphosphate => Orotidine 5-phosphate + Diphosphate in the cytosol. Orotidine-5-phosphate pyrophosphate phosphoribosyltransferase (EC 2.4.2.10), encoded by 760790.3.735_13.peg.
- H+ + Orotidine 5-phosphate => CO2 + UMP in the cytosol. Orotidine-5-Phosphate Decarboxylase (EC 4.1.1.23), encoded by 760790.3.734_14.peg.
- ATP + Uridine => ADP + H+ + UMP in the cytosol. Uridine Kinase (ATP:Uridine) (EC 2.7.1.213, 2.7.1.48), encoded by SPAR49_RS09660.
- Cytidine + dCTP => CMP + dCDP + H+ in the cytosol. cytidine kinase (dCTP:Cytidine) (EC 2.7.1.48), encoded by SPAR49_RS09660.
- Cytidine + dUTP => CMP + dUDP + H+ in the cytosol. cytidine kinase (dUTP:Cytidine) (EC 2.7.1.48), encoded by SPAR49_RS09660.
- Cytidine + dATP => CMP + dADP + H+ in the cytosol. cytidine kinase (dATP:Cytidine) (EC 2.7.1.48), encoded by SPAR49_RS09660.
- Cytidine + dGTP => CMP + dGDP + H+ in the cytosol. cytidine kinase (dGTP:Cytidine) (EC 2.7.1.48), encoded by SPAR49_RS09660.
- Cytidine + dTTP => CMP + dTDP + H+ in the cytosol. cytidine kinase (dTTP:Cytidine) (EC 2.7.1.48), encoded by SPAR49_RS09660.
- GTP + Uridine => GDP + H+ + UMP in the cytosol. uridine kinase (GTP:Uridine) (EC 2.7.1.48), encoded by SPAR49_RS09660.
- ITP(3-) + Uridine => H+ + IDP(3-) + UMP in the cytosol. uridine kinase (ITP:Uridine) (EC 2.7.1.48), encoded by SPAR49_RS09660.
- Uridine + UTP => H+ + UDP + UMP in the cytosol. uridine kinase (UTP:Uridine) (EC 2.7.1.48), encoded by SPAR49_RS09660.
- dCTP + Uridine => dCDP + H+ + UMP in the cytosol. uridine kinase (dCTP:Uridine) (EC 2.7.1.48), encoded by SPAR49_RS09660.
- dUTP + Uridine => dUDP + H+ + UMP in the cytosol. uridine kinase (dUTP:Uridine) (EC 2.7.1.48), encoded by SPAR49_RS09660.
- dATP + Uridine => dADP + H+ + UMP in the cytosol. uridine kinase (dATP:Uridine) (EC 2.7.1.48), encoded by SPAR49_RS09660.
- dGTP + Uridine => dGDP + H+ + UMP in the cytosol. uridine kinase (dGTP:Uridine) (EC 2.7.1.48), encoded by SPAR49_RS09660.
- dTTP + Uridine => dTDP + H+ + UMP in the cytosol. uridine kinase (dTTP:Uridine) (EC 2.7.1.48), encoded by SPAR49_RS09660.
- alpha-D-Ribose 5-phosphate + uracil <=> H2O + Pseudouridine 5-phosphate in the cytosol. yUMP synthetase (EC 4.2.1.70), encoded by (SPAR49_RS11395 and SPAR49_RS09665) or (unknown gene and SPAR49_RS12695 and (SPAR49_RS05420 or SPAR49_RS07180) and unknown gene and SPAR49_RS08405 and unknown gene).